Purine catabolism in Enterococcus faecalis HEF39
Subsystem of AGORA2 Enterococcus faecalis HEF39, a genome-scale metabolic model of Enterococcus faecalis HEF39, version 2.01. It holds 11 reactions and 11 genes.

- 5-amino-1-(5-phospho-D-ribosyl)imidazole-4-carboxylate + H+ => 5-amino-1-(5-phospho-D-ribosyl)imidazole + CO2 in the cytosol. 5aizc decarboxylase (EC 4.1.1.21), encoded by (SC5_RS12040 and (SC5_RS12035 or SC5_RS13705)) or (SC5_RS12035 or SC5_RS13705) or SC5_RS12040. MetaNetX MNXR81638.
- Adenosine + H2O + H+ => Inosine + Ammonium in the cytosol. Adenosine Deaminase (EC 3.5.4.4), encoded by SC5_RS04460. Rhea 24411; KEGG R01560; MetaNetX MNXR95432.
- Inosine + phosphate <=> Hypoxanthine + alpha-D-Ribose 1-phosphate in the cytosol. Purine-Nucleoside Phosphorylase (Inosine) (EC 2.4.2.1, 2.4.2.15), encoded by SC5_RS04525 or SC5_RS04520. Rhea 27649; KEGG R01863; MetaNetX MNXR103347.
- Deoxyinosine + phosphate <=> 2-Deoxy-D-ribose 1-phosphate + Hypoxanthine in the cytosol. Purine-Nucleoside Phosphorylase (Deoxyinosine) (EC 2.4.2.1, 2.4.2.4), encoded by SC5_RS04525 or SC5_RS04520. Rhea 27753; KEGG R02748; MetaNetX MNXR103348.
- 2-deoxyadenosine + phosphate <=> 2-Deoxy-D-ribose 1-phosphate + Adenine in the cytosol. Purine-Nucleoside Phosphorylase (Deoxyadenosine) (EC 2.4.2.1), encoded by SC5_RS04525 or SC5_RS04520. Rhea 27745; KEGG R02557; MetaNetX MNXR103344.
- Deoxyguanosine + phosphate <=> 2-Deoxy-D-ribose 1-phosphate + Guanine in the cytosol. Purine-Nucleoside Phosphorylase (Deoxyguanosine) (EC 2.4.2.1, 2.4.2.4), encoded by SC5_RS04525 or SC5_RS04520. Rhea 27741; KEGG R01969; MetaNetX MNXR103346.
- Guanosine + phosphate <=> Guanine + alpha-D-Ribose 1-phosphate in the cytosol. Purine-Nucleoside Phosphorylase (Guanosine) (EC 2.4.2.1, 2.4.2.15), encoded by SC5_RS04520 or SC5_RS04525. Rhea 13236; KEGG R02147; MetaNetX MNXR103345.
- Adenosine + H2O => Adenine + D-ribose in the cytosol. adenosine hydrolase (EC 3.2.2.8), encoded by SC5_RS12370. MetaNetX MNXR68287.
- Allantoin + H2O => allantoate + H+ in the cytosol. allantoinase (EC 3.5.2.5), encoded by SC5_RS16470. MetaNetX MNXR81659.
- 5-Phospho-alpha-D-ribose 1-diphosphate + Xanthine => Diphosphate + Xanthosine 5-phosphate in the cytosol. xanthine phosphoribosyltransferase (EC 2.4.2.22, 2.4.2.8), encoded by SC5_RS04880 or SC5_RS13720. KEGG R02142; MetaNetX MNXR105243.
- H2O + NAD+ + Xanthine => H+ + NADH + Urate in the cytosol. Xanthine:NAD+ Oxidoreductase (EC 1.17.1.4), encoded by SC5_RS14520 and unknown gene and SC5_RS14520. MetaNetX MNXR5348.

Genes: SC5_RS12040, SC5_RS12035, SC5_RS13705, SC5_RS04460, SC5_RS12370, SC5_RS16470, SC5_RS04525, SC5_RS04520, SC5_RS04880, SC5_RS13720, SC5_RS14520